One subsystem of reduced_model_S9 (LewisLabUCSD/iCHO3K), a genome-scale metabolic model of an organism or community that the file does not name: 48 reactions and 12 genes.

1. Formiminotetrahydrofolate Cyclodeaminase (Ec 4.3.1.4)
   2 H+ + 5-formiminotetrahydrofolate <-> ammonium + 5,10-methenyltetrahydrofolate  (cytosol)
   Genes: Ftcd

2. methenyltetrahydrofolate cyclohydrolase, EC 1.5.1.15, 3.5.4.9
   h2o + 5,10-methenyltetrahydrofolate <-> H+ + 10-formyltetrahydrofolate  (cytosol)
   Genes: Mthfd1

3. folylpolyglutamate synthetase (10fthf)
   4 atp c10h12n5o13p3 + 4 l-glutamate(1-) + 10-formyltetrahydrofolate -> 4 H+ + 4 phosphate + 4 adp c10h12n5o10p2 + 10-formyltetrahydrofolate-[glu](5)  (cytosol)
   Genes: Fpgs

4. folylpolyglutamate synthetase (10fthf)
   atp c10h12n5o13p3 + l-glutamate(1-) + 10-formyltetrahydrofolate-[glu](5) -> H+ + phosphate + adp c10h12n5o10p2 + 10-formyltetrahydrofolate-[glu](6)  (cytosol)
   Genes: Fpgs

5. folylpolyglutamate synthetase (10fthf)
   atp c10h12n5o13p3 + l-glutamate(1-) + 10-formyltetrahydrofolate-[glu](6) -> H+ + phosphate + adp c10h12n5o10p2 + 10-formyltetrahydrofolate-[glu](7)  (cytosol)
   Genes: Fpgs

6. methylenetetrahydrofolate dehydrogenase (NADP), EC 1.5.1.5
   NADP+ + 5,10-methylenetetrahydrofolate <-> NADPH + 5,10-methenyltetrahydrofolate  (cytosol)
   Genes: Mthfd1

7. methylenetetrahydrofolate dehydrogenase (NAD), EC 1.5.1.15
   NAD+ + 5,10-methylenetetrahydrofolate <-> NADH + 5,10-methenyltetrahydrofolate  (cytosol)
   Genes: Mthfd2 or Mthfd1l or LOC100760811

8. 5-formethyltetrahydrofolate cyclo-ligase, EC 6.3.3.2
   atp c10h12n5o13p3 + 5-formyltetrahydrofolate -> phosphate + adp c10h12n5o10p2 + 5,10-methenyltetrahydrofolate  (cytosol)
   Genes: Mthfs

9. Gamma-glutamyl hydrolase (10FTHF7GLU), extracellular
   h2o + 10-formyltetrahydrofolate-[glu](7) -> l-glutamate(1-) + 10-formyltetrahydrofolate-[glu](6)  (extracellular space)
   Genes: Ggh

10. Gamma-glutamyl hydrolase (10FTHF6GLU), extracellular
   h2o + 10-formyltetrahydrofolate-[glu](6) -> l-glutamate(1-) + 10-formyltetrahydrofolate-[glu](5)  (extracellular space)
   Genes: Ggh

11. Gamma-glutamyl hydrolase (10FTHF5GLU), extracellular
   4 h2o + 10-formyltetrahydrofolate-[glu](5) -> 4 l-glutamate(1-) + 10-formyltetrahydrofolate  (extracellular space)
   Genes: Ggh

12. Gamma-glutamyl hydrolase (10FTHF7GLU), lysosomal
   h2o + 10-formyltetrahydrofolate-[glu](7) -> l-glutamate(1-) + 10-formyltetrahydrofolate-[glu](6)  (lysosome)
   Genes: Ggh

13. Gamma-glutamyl hydrolase (10FTHF6GLU), lysosomal
   h2o + 10-formyltetrahydrofolate-[glu](6) -> l-glutamate(1-) + 10-formyltetrahydrofolate-[glu](5)  (lysosome)
   Genes: Ggh

14. Gamma-glutamyl hydrolase (10FTHF5GLU), lysosomal
   4 h2o + 10-formyltetrahydrofolate-[glu](5) -> 4 l-glutamate(1-) + 10-formyltetrahydrofolate  (lysosome)
   Genes: Ggh

15. Gamma-glutamyl hydrolase (7DHF), extracellular
   h2o + heptaglutamyl folate (dhf) -> l-glutamate(1-) + haxglutamyl folate (dhf)  (extracellular space)
   Genes: Ggh

16. Gamma-glutamyl hydrolase (6DHF), extracellular
   h2o + haxglutamyl folate (dhf) -> l-glutamate(1-) + pentaglutamyl folate (dhf)  (extracellular space)
   Genes: Ggh

17. Gamma-glutamyl hydrolase (5DHF), extracellular
   4 h2o + pentaglutamyl folate (dhf) -> 4 l-glutamate(1-) + 7,8-dihydrofolate  (extracellular space)
   Genes: Ggh

18. Gamma-glutamyl hydrolase (7DHF), lysosomal
   h2o + heptaglutamyl folate (dhf) -> l-glutamate(1-) + haxglutamyl folate (dhf)  (lysosome)
   Genes: Ggh

19. Gamma-glutamyl hydrolase (6DHF), lysosomal
   h2o + haxglutamyl folate (dhf) -> l-glutamate(1-) + pentaglutamyl folate (dhf)  (lysosome)
   Genes: Ggh

20. Gamma-glutamyl hydrolase (5DHF), lysosomal
   4 h2o + pentaglutamyl folate (dhf) -> 4 l-glutamate(1-) + 7,8-dihydrofolate  (lysosome)
   Genes: Ggh

21. Gamma-glutamyl hydrolase (7THF), extracellular
   h2o + heptaglutamyl folate (thf) -> l-glutamate(1-) + hexaglutamyl folate (thf)  (extracellular space)
   Genes: Ggh

22. Gamma-glutamyl hydrolase (6THF), extracellular
   h2o + hexaglutamyl folate (thf) -> l-glutamate(1-) + pentaglutamyl folate (thf)  (extracellular space)
   Genes: Ggh

23. Gamma-glutamyl hydrolase (5THF), extracellular
   4 h2o + pentaglutamyl folate (thf) -> 4 l-glutamate(1-) + 5,6,7,8-tetrahydrofolate  (extracellular space)
   Genes: Ggh

24. Gamma-glutamyl hydrolase (7THF), lysosomal
   h2o + heptaglutamyl folate (thf) -> l-glutamate(1-) + hexaglutamyl folate (thf)  (lysosome)
   Genes: Ggh

25. Gamma-glutamyl hydrolase (6THF), lysosomal
   h2o + hexaglutamyl folate (thf) -> l-glutamate(1-) + pentaglutamyl folate (thf)  (lysosome)
   Genes: Ggh

26. Gamma-glutamyl hydrolase (5THF), lysosomal
   4 h2o + pentaglutamyl folate (thf) -> 4 l-glutamate(1-) + 5,6,7,8-tetrahydrofolate  (lysosome)
   Genes: Ggh

27. methylenetetrahydrofolate dehydrogenase (NAD), mitochondrial, EC 1.5.1.15
   NAD+ + 5,10-methylenetetrahydrofolate <-> NADH + 5,10-methenyltetrahydrofolate  (mitochondrion)
   Genes: Mthfd2 or LOC100760811

28. methenyltetrahydrifikate cyclohydrolase, mitochondrial, EC 1.5.1.15, 3.5.4.9
   h2o + 5,10-methenyltetrahydrofolate <-> H+ + 10-formyltetrahydrofolate  (mitochondrion)
   Genes: Mthfd2 or Mthfd1l or LOC100760811

29. formyltetrahydrofolate dehydrogenase, mitochondrial
   h2o + NADP+ + 10-formyltetrahydrofolate -> H+ + co2 + NADPH + 5,6,7,8-tetrahydrofolate  (mitochondrion)
   Genes: Aldh1l2

30. dihydrofolate reductase, mitochondrial
   H+ + NADPH + 7,8-dihydrofolate <-> NADP+ + 5,6,7,8-tetrahydrofolate  (mitochondrion)
   Genes: Dhfr

31. dihydrofolate reductase, NAD
   H+ + NADH + 7,8-dihydrofolate <-> NAD+ + 5,6,7,8-tetrahydrofolate  (mitochondrion)
   Genes: Dhfr

32. formate-tetrahydrofolate ligase, mitochondrial
   atp c10h12n5o13p3 + 5,6,7,8-tetrahydrofolate + formate -> adp c10h12n5o10p2 + phosphate + 10-formyltetrahydrofolate  (mitochondrion)
   Genes: Mthfd1l

33. methylenetetrahydrofolate dehydrogenase (NADP), mitochondrial, EC 1.5.1.5
   NADP+ + 5,10-methylenetetrahydrofolate <-> NADPH + 5,10-methenyltetrahydrofolate  (mitochondrion)
   Genes: Mthfd2 or Mthfd1l or LOC100760811

34. S-Aminomethyldihydrolipoylprotein:(6S)-tetrahydrofolate aminomethyltransferase (ammonia-forming) One carbon pool by folate EC:2.1.2.10
   h2o + 5,10-methenyltetrahydrofolate -> H+ + 5-formyltetrahydrofolate  (mitochondrion)
   Genes: Amt

35. 5-Formyltetrahydrofolate cyclo-ligase (ADP-forming) One carbon pool by folate EC:6.3.3.2
   atp c10h12n5o13p3 + 5-formyltetrahydrofolate -> adp c10h12n5o10p2 + phosphate + 5,10-methenyltetrahydrofolate  (mitochondrion)
   Genes: Mthfs

36. 5,10-methylenetetrahydrofolatereductase (NADPH), EC 1.5.1.20
   2 H+ + NADPH + 5,10-methylenetetrahydrofolate -> NADP+ + 5-methyltetrahydrofolate  (cytosol)
   Genes: Mthfr

37. Dihydrofolate:NADP+ oxidoreductase One carbon pool by folate / Folate biosynthesis EC:1.5.1.3
   NADPH + folate -> NADP+ + 7,8-dihydrofolate  (mitochondrion)
   Genes: Dhfr

38. dihydrofolate reductase, EC 1.5.1.3
   H+ + NADPH + 7,8-dihydrofolate <-> NADP+ + 5,6,7,8-tetrahydrofolate  (cytosol)
   Genes: Dhfr

39. folylpolyglutamate synthetase
   4 atp c10h12n5o13p3 + 4 l-glutamate(1-) + 5,6,7,8-tetrahydrofolate -> 4 H+ + 4 phosphate + 4 adp c10h12n5o10p2 + pentaglutamyl folate (thf)  (cytosol)
   Genes: Fpgs

40. folylpolyglutamate synthetase
   atp c10h12n5o13p3 + l-glutamate(1-) + pentaglutamyl folate (thf) -> H+ + phosphate + adp c10h12n5o10p2 + hexaglutamyl folate (thf)  (cytosol)
   Genes: Fpgs

41. folylpolyglutamate synthetase
   atp c10h12n5o13p3 + l-glutamate(1-) + hexaglutamyl folate (thf) -> H+ + phosphate + adp c10h12n5o10p2 + heptaglutamyl folate (thf)  (cytosol)
   Genes: Fpgs

42. Formate-tetrahydrofolate ligase
   atp c10h12n5o13p3 + formate + 5,6,7,8-tetrahydrofolate -> phosphate + adp c10h12n5o10p2 + 10-formyltetrahydrofolate  (cytosol)
   Genes: Mthfd1

43. 5,6,7,8-Tetrahydrofolate:NAD+ oxidoreductase One carbon pool by folate EC:1.5.1.3
   H+ + NADH + 7,8-dihydrofolate -> NAD+ + 5,6,7,8-tetrahydrofolate  (cytosol)
   Genes: Dhfr

44. folate reductase, EC 1.5.1.3
   NADPH + folate -> NADP+ + 7,8-dihydrofolate  (cytosol)
   Genes: Dhfr

45. folylpolyglutamate synthetase (DHF)
   4 atp c10h12n5o13p3 + 4 l-glutamate(1-) + 7,8-dihydrofolate -> 4 H+ + 4 phosphate + 4 adp c10h12n5o10p2 + pentaglutamyl folate (dhf)  (cytosol)
   Genes: Fpgs

46. folylpolyglutamate synthetase (DHF)
   atp c10h12n5o13p3 + l-glutamate(1-) + pentaglutamyl folate (dhf) -> H+ + phosphate + adp c10h12n5o10p2 + haxglutamyl folate (dhf)  (cytosol)
   Genes: Fpgs

47. folylpolyglutamate synthetase (DHF)
   atp c10h12n5o13p3 + l-glutamate(1-) + haxglutamyl folate (dhf) -> H+ + phosphate + adp c10h12n5o10p2 + heptaglutamyl folate (dhf)  (cytosol)
   Genes: Fpgs

48. Dihydrofolate:NAD+ oxidoreductase Folate biosynthesis EC:1.5.1.3
   NAD+ + 7,8-dihydrofolate <-> NADH + folate  (cytosol)
   Genes: Dhfr

Genes: Ftcd, Dhfr, Aldh1l2, Fpgs, Mthfs, Mthfd1, Mthfd1l, Ggh, Mthfd2, LOC100760811, Mthfr, Amt

Subsystem: FOLATE METABOLISM